LF82 (PaulineGHG/aucomana): pyruvate fermentation to butanol II (engineered)
Organism: an organism or community that the file does not name
3 reactions and 7 genes.

1. acetyl-CoA acetyltransferase (ACETYL-COA-ACETYLTRANSFER-RXN)
   2 acetyl-CoA <-> coenzyme A + acetoacetyl-CoA  (cytosol)
   Genes: (LF82_0613) or (LF82_3647) or (LF82_0618) or (LF82_0186)

2. (S)-3-Hydroxybutanoyl-CoA:NAD+ oxidoreductase (RXN-11662)
   (S)-3-hydroxybutanoyl-CoA + NAD+ <-> acetoacetyl-CoA + NADH + H+  (cytosol)
   Genes: (LF82_0614) or (LF82_0619)

3. (S)-3-hydroxybutanoyl-CoA dehydrogenase (RXN-11667)
   (S)-3-hydroxybutanoyl-CoA <-> H2O + crotonyl-CoA  (cytosol)
   Genes: (LF82_709) or (LF82_0619)

Genes: LF82_0613, LF82_3647, LF82_0618, LF82_0186, LF82_0614, LF82_0619, LF82_709